One subsystem of bin28.mdl (vicru93/Community-scale-metabolic-modelling-in-AD), a genome-scale metabolic model of an organism or community that the file does not name: 15 reactions and 36 genes.
The model file names no subsystems; reactions are grouped by the subsystem or pathway that their identifiers have in BiGG, VMH, KEGG or MetaCyc, so a group may be only a fragment of its pathway.

1. acetyl-CoA:L-serine O-acetyltransferase, EC 2.3.1.30
   Acetyl-CoA + L-Serine -> CoA + O-Acetyl-L-serine  (cytosol)
   Genes: bin28.fa_assembly.RAST.CDS.2530_mRNA and bin28.fa_assembly.RAST.CDS.2530
   Rhea 24563; KEGG R00586; MetaNetX MNXR104275

2. O3-acetyl-L-serine:hydrogen-sulfide 2-amino-2-carboxyethyltransferase, EC 2.5.1.65, 2.5.1.47
   H2S + O-Acetyl-L-serine -> Acetate + L-Cysteine  (cytosol)
   Genes: bin28.fa_assembly.RAST.CDS.3224_mRNA and bin28.fa_assembly.RAST.CDS.2531_mRNA and bin28.fa_assembly.RAST.CDS.3224 and bin28.fa_assembly.RAST.CDS.2531
   Rhea 14832; KEGG R00897; MetaNetX MNXR97007

3. L-Cysteine:2-oxoglutarate aminotransferase, EC 2.6.1.1, 2.6.1.3
   2-Oxoglutarate + L-Cysteine <-> L-Glutamate + Mercaptopyruvate  (cytosol)
   Genes: bin28.fa_assembly.RAST.CDS.1829 and bin28.fa_assembly.RAST.CDS.1829_mRNA and bin28.fa_assembly.RAST.CDS.1336 and bin28.fa_assembly.RAST.CDS.845
   Rhea 17444; KEGG R00895; MetaNetX MNXR96990

4. L-Cysteate:2-oxoglutarate aminotransferase, EC 2.6.1.1
   2-Oxoglutarate + L-Cysteate <-> L-Glutamate + 3-Sulfopyruvate  (cytosol)
   Genes: bin28.fa_assembly.RAST.CDS.1829 and bin28.fa_assembly.RAST.CDS.1829_mRNA and bin28.fa_assembly.RAST.CDS.1336 and bin28.fa_assembly.RAST.CDS.845
   KEGG R02433; MetaNetX MNXR95161

5. 5-Methylthio-5-deoxy-D-ribose-1-phosphate ketol-isomerase, EC 5.3.1.23
   methylthioribose-1-phosphate <-> methylthioribulose-1-phosphate  (cytosol)
   Genes: bin28.fa_assembly.RAST.CDS.2553 and bin28.fa_assembly.RAST.CDS.2553_mRNA
   Rhea 19992, 19990; KEGG R04420; MetaNetX MNXR101759

6. Acetyl-CoA:L-homoserine O-acetyltransferase, EC 2.3.1.31
   Acetyl-CoA + L-Homoserine -> CoA + O-Acetyl-L-homoserine  (cytosol)
   Genes: bin28.fa_assembly.RAST.CDS.1151 and bin28.fa_assembly.RAST.CDS.1151_mRNA
   Rhea 13704; KEGG R01776; MetaNetX MNXR100736

7. O-acetyl-L-homoserine:hydrogen sulfide S-(3-amino-3-carboxypropyl)transferase, EC 4.2.99.10, 2.5.1.49
   H2S + O-Acetyl-L-homoserine -> Acetate + Homocysteine  (cytosol)
   Rhea 27825; KEGG R01287; MetaNetX MNXR138035, MNXR95631

8. 5-Methyltetrahydropteroyltri-L-glutamate:L-homocysteine S-methyltransferase, EC 2.1.1.14
   Homocysteine + 5-Methyltetrahydropteroyltri-L-glutamate <-> L-Methionine + Tetrahydropteroyltri-L-glutamate  (cytosol)
   Genes: bin28.fa_assembly.RAST.CDS.1779_mRNA and bin28.fa_assembly.RAST.CDS.1779
   Rhea 21199; KEGG R04405; MetaNetX MNXR101555, MNXR138611

9. ATP:L-methionine S-adenosyltransferase, EC 2.5.1.6
   H2O + ATP + L-Methionine -> Phosphate + PPi + S-Adenosyl-L-methionine + H+  (cytosol)
   Genes: bin28.fa_assembly.RAST.CDS.3276 and bin28.fa_assembly.RAST.CDS.765 and bin28.fa_assembly.RAST.CDS.3276_mRNA and bin28.fa_assembly.RAST.CDS.1185 and bin28.fa_assembly.RAST.CDS.765_mRNA and bin28.fa_assembly.RAST.CDS.1185_mRNA
   Rhea 21083, 21081; KEGG R00177; MetaNetX MNXR101407

10. S-adenosyl-L-methionine carboxy-lyase [(5-deoxy-5-adenosyl)(3-aminopropyl)methylsulfonium-forming], EC 4.1.1.50
   S-Adenosyl-L-methionine + H+ -> CO2 + S-Adenosylmethioninamine  (cytosol)
   Genes: bin28.fa_assembly.RAST.CDS.2066
   Rhea 15982, 15984; KEGG R00178; MetaNetX MNXR95455

11. S-Adenosylmethioninamine:putrescine 3-aminopropyltransferase, EC 2.5.1.16
   Putrescine + S-Adenosylmethioninamine -> H+ + 5-Methylthioadenosine + Spermidine  (cytosol)
   Genes: bin28.fa_assembly.RAST.CDS.2065_mRNA and bin28.fa_assembly.RAST.CDS.3524 and bin28.fa_assembly.RAST.CDS.2065
   Rhea 12724; KEGG R01920; MetaNetX MNXR95860

12. S-adenosyl-L-methionine methylthioadenosine-lyase (1-aminocyclopropane-1-carboxylate-forming), EC 4.4.1.14
   H+ + 5-Methylthioadenosine + 1-Aminocyclopropane-1-carboxylate -> S-Adenosyl-L-methionine  (cytosol)
   Rhea 21745, 21747; KEGG R00179; MetaNetX MNXR95394

13. L-methionine:oxidized-thioredoxin S-oxidoreductase, EC 1.8.4.13, 1.8.4.14
   H2O + L-Methionine + trdox <-> L-Methionine S-oxide + trdrd  (cytosol)
   Genes: bin28.fa_assembly.RAST.CDS.2133 and bin28.fa_assembly.RAST.CDS.2133_mRNA
   KEGG R02025; MetaNetX MNXR101484

14. 5-Methyltetrahydrofolate:L-homocysteine S-methyltransferase, EC 2.1.1.13
   Homocysteine + 5-Methyltetrahydrofolate <-> L-Methionine + Tetrahydrofolate  (cytosol)
   Genes: bin28.fa_assembly.RAST.CDS.791 and bin28.fa_assembly.RAST.CDS.791_mRNA and bin28.fa_assembly.RAST.CDS.1341 and bin28.fa_assembly.RAST.CDS.1341_mRNA
   Rhea 11173, 11175; KEGG R00946; MetaNetX MNXR139019, MNXR141853

15. S-Adenosyl-L-homocysteine hydrolase, EC 3.3.1.1
   H2O + S-Adenosyl-homocysteine -> Homocysteine + Adenosine  (cytosol)
   Genes: bin28.fa_assembly.RAST.CDS.2257_mRNA and bin28.fa_assembly.RAST.CDS.1571 and bin28.fa_assembly.RAST.CDS.2257 and bin28.fa_assembly.RAST.CDS.1571_mRNA
   Rhea 21711; KEGG R00192; MetaNetX MNXR138021, MNXR95492

Subsystem: Cysteine and methionine metabolism